AGORA2 Bacillus cereus W: Fatty acid synthesis (part 2 of 2)
Organism: Bacillus cereus W
128 reactions and 43 genes.

- (R)-3-hydroxybutanoyl-CoA(4-) ⇌ crotonoyl-CoA(4-) + Water in the cytosol. 3-hydroxyacyl-CoA ((R)-3-hydroxybutanoyl-CoA) (EC 4.2.1.55), encoded by WP_001067916.1 or WP_000939784.1 or BCW_RS16755 or BCW_RS17770 or BCW_RS01550.
- (S)-3-hydroxybutanoyl-CoA(4-) ⇌ crotonoyl-CoA(4-) + Water in the cytosol. 3-hydroxyacyl-CoA dehydratase (3-hydroxybutanoyl-CoA) (EC 4.2.1.17), encoded by WP_000914184.1 or WP_001985332.1 or WP_000445567.1 or WP_000911295.1 or WP_000025004.1 or BCW_RS13175 or WP_000787370.1 or WP_000454174.1.
- 2-methylcrotonoyl-CoA(4-) + Water ⇌ (2S,3S)-3-hydroxy-2-methylbutanoyl-CoA(4-) in the cytosol. 2-Methylprop-2-enoyl-CoA (2-Methylbut-2-enoyl-CoA) (EC 4.2.1.17), encoded by (WP_000025004.1 or BCW_RS13175 or WP_000454174.1 or WP_000787370.1 or WP_001985332.1 or WP_000914184.1 or WP_000445567.1 or WP_000911295.1) or BCW_RS04695.
- (2S,3S)-3-hydroxy-2-methylbutanoyl-CoA(4-) + Nicotinamide adenine dinucleotide ⇌ 2-methylacetoacetyl-CoA(4-) + proton + Nicotinamide adenine dinucleotide - reduced in the cytosol. 3-hydroxyacyl-CoA dehydrogenase (2-Methylacetoacetyl-CoA) (EC 1.1.1.35), encoded by (BCW_RS04695 and (WP_000486385.1 or BCW_RS04695 or BCW_RS01545)) or (BCW_RS01545 or BCW_RS04695 or WP_000486385.1).
- ATP + Coenzyme A + tetradecanoate (n-C14:0) → AMP + Diphosphate + Tetradecanoyl-CoA (n-C14:0CoA) in the cytosol. Fatty-Acid- Coenzyme A Ligase (Tetradecanoate) (EC 6.2.1.3), encoded by BCW_RS01930 or BCW_RS16825 or BCW_RS01560 or BCW_RS13185 or WP_000414737.1 or WP_000282029.1 or BCW_RS27570 or BCW_RS18685 or BCW_RS23450 or WP_000980181.1 or BCW_RS25230 or BCW_RS11595 or WP_001055168.1.
- ATP + Coenzyme A + Hexadecanoate (n-C16:0) → AMP + Palmitoyl-CoA (n-C16:0CoA) + Diphosphate in the cytosol. C160 Fatty Acid Activation (EC 6.2.1.3), encoded by (BCW_RS11595 or WP_001055168.1 or BCW_RS18685 or WP_000980181.1 or BCW_RS25230 or BCW_RS23450 or BCW_RS13185 or WP_000282029.1 or WP_000414737.1 or BCW_RS27570 or BCW_RS16825 or BCW_RS01930 or BCW_RS01560) or BCW_RS25065.
- ATP + Coenzyme A + Hexadecenoate (n-C16:1) ⇌ AMP + Hexadecenoyl-CoA (n-C16:1CoA) + Diphosphate in the cytosol. Fatty-Acid- Coenzyme A Ligase (Hexadecenoate), encoded by BCW_RS18685 or BCW_RS25230 or WP_000980181.1 or BCW_RS23450 or BCW_RS11595 or WP_001055168.1 or BCW_RS16825 or BCW_RS01930 or BCW_RS01560 or BCW_RS13185 or WP_000414737.1 or BCW_RS27570 or WP_000282029.1.
- ATP + Coenzyme A + octadecanoate (n-C18:0) → AMP + Diphosphate + Stearoyl-CoA (n-C18:0CoA) in the cytosol. C180 Fatty Acid Activation (EC 6.2.1.3), encoded by BCW_RS13185 or WP_000282029.1 or WP_000414737.1 or BCW_RS27570 or BCW_RS16825 or BCW_RS01930 or BCW_RS01560 or BCW_RS11595 or WP_001055168.1 or BCW_RS18685 or WP_000980181.1 or BCW_RS25230 or BCW_RS23450.
- ATP + Coenzyme A + octadecenoate (n-C18:1) → AMP + Octadecenoyl-CoA (n-C18:1CoA) + Diphosphate in the cytosol. C181 Fatty Acid Activation (EC 6.2.1.3), encoded by WP_001055168.1 or BCW_RS11595 or BCW_RS25230 or WP_000980181.1 or BCW_RS23450 or BCW_RS18685 or WP_000414737.1 or WP_000282029.1 or BCW_RS27570 or BCW_RS13185 or BCW_RS01560 or BCW_RS16825 or BCW_RS01930.
- ATP + Coenzyme A + Fatty acid (Anteiso-C15:0) ⇌ fa4coa,Anteiso-C15:0 CoA Anteisopentadecanoyl-CoA + AMP + Diphosphate in the cytosol. fatty-acid--CoA ligase (ANTEISO15) (EC 6.2.1.3), encoded by BCW_RS18685 or BCW_RS23450 or WP_000980181.1 or BCW_RS25230 or BCW_RS11595 or WP_001055168.1 or BCW_RS01930 or BCW_RS16825 or BCW_RS01560 or BCW_RS13185 or BCW_RS27570 or WP_000414737.1 or WP_000282029.1.
- ATP + Coenzyme A + Fatty acid (Anteiso-C17:0) ⇌ fa12coa,Anteiso-C17:0 CoA Anteisoheptadecanoyl-CoA + AMP + Diphosphate in the cytosol. fatty-acid--CoA ligase (ANTEISO17) (EC 6.2.1.3), encoded by WP_000980181.1 or BCW_RS25230 or BCW_RS23450 or BCW_RS18685 or WP_001055168.1 or BCW_RS11595 or BCW_RS01560 or BCW_RS16825 or BCW_RS01930 or WP_000414737.1 or WP_000282029.1 or BCW_RS27570 or BCW_RS13185.
- ATP + Coenzyme A + Fatty acid (Iso-C14:0) ⇌ AMP + fa1coa,Iso-C14:0 CoA Isotetradecanoyl-CoA + Diphosphate in the cytosol. fatty-acid--CoA ligase (ISO14) (EC 6.2.1.3), encoded by WP_001055168.1 or BCW_RS11595 or BCW_RS25230 or WP_000980181.1 or BCW_RS23450 or BCW_RS18685 or WP_000414737.1 or BCW_RS27570 or WP_000282029.1 or BCW_RS13185 or BCW_RS01560 or BCW_RS16825 or BCW_RS01930.
- ATP + Coenzyme A + Fatty acid (Iso-C15:0) ⇌ AMP + fa3coa,Iso-C15:0 CoA Isopentadecanoyl-CoA + Diphosphate in the cytosol. fatty-acid--CoA ligase (ISO15) (EC 6.2.1.3), encoded by WP_000282029.1 or WP_000414737.1 or BCW_RS27570 or BCW_RS13185 or BCW_RS01560 or BCW_RS01930 or BCW_RS16825 or WP_001055168.1 or BCW_RS11595 or BCW_RS23450 or WP_000980181.1 or BCW_RS25230 or BCW_RS18685.
- ATP + Coenzyme A + Fatty acid (iso-C16:0) ⇌ AMP + fa6coa,Iso-C16:0 CoA Isohexadecanoyl-CoA + Diphosphate in the cytosol. fatty-acid--CoA ligase (ISO16) (EC 6.2.1.3), encoded by BCW_RS18685 or WP_000980181.1 or BCW_RS25230 or BCW_RS23450 or BCW_RS11595 or WP_001055168.1 or BCW_RS16825 or BCW_RS01930 or BCW_RS01560 or BCW_RS13185 or WP_000282029.1 or WP_000414737.1 or BCW_RS27570.
- ATP + Coenzyme A + Fatty acid (Iso-C17:0) ⇌ AMP + fa11coa, Iso-C17:0 CoA Isoheptadecanoyl-CoA + Diphosphate in the cytosol. fatty-acid--CoA ligase (ISO17) (EC 6.2.1.3), encoded by BCW_RS01560 or BCW_RS01930 or BCW_RS16825 or WP_000414737.1 or BCW_RS27570 or WP_000282029.1 or BCW_RS13185 or BCW_RS23450 or WP_000980181.1 or BCW_RS25230 or BCW_RS18685 or WP_001055168.1 or BCW_RS11595.
- Acetoacetyl-CoA + proton + Nicotinamide adenine dinucleotide - reduced ⇌ (S)-3-hydroxybutanoyl-CoA(4-) + Nicotinamide adenine dinucleotide in the cytosol. 3-hydroxyacyl-CoA dehydrogenase (acetoacetyl-CoA) (EC 1.1.1.35), encoded by ((BCW_RS01545 or BCW_RS04695 or WP_000486385.1) and BCW_RS04695) or (WP_000486385.1 or BCW_RS01545 or BCW_RS04695).
- 3-Oxohexanoyl-CoA + proton + Nicotinamide adenine dinucleotide - reduced ⇌ (S)-3-Hydroxyhexanoyl-CoA + Nicotinamide adenine dinucleotide in the cytosol. 3-hydroxyacyl-CoA dehydrogenase (3-oxohexanoyl-CoA) (EC 1.1.1.35), encoded by (BCW_RS04695 and (BCW_RS04695 or BCW_RS01545 or WP_000486385.1)) or (WP_000486385.1 or BCW_RS01545 or BCW_RS04695).
- 3-Oxooctanoyl-CoA + proton + Nicotinamide adenine dinucleotide - reduced ⇌ (S)-3-Hydroxyoctanoyl-CoA + Nicotinamide adenine dinucleotide in the cytosol. 3-hydroxyacyl-CoA dehydrogenase (3-oxooctanoyl-CoA) (EC 1.1.1.35), encoded by ((WP_000486385.1 or BCW_RS01545 or BCW_RS04695) and BCW_RS04695) or (WP_000486385.1 or BCW_RS01545 or BCW_RS04695).
- (S)-3-Hydroxyoctanoyl-CoA ⇌ Water + trans-Oct-2-enoyl-CoA in the cytosol. 3-hydroxyacyl-CoA dehydratase (3-hydroxyoctanoyl-CoA) (EC 4.2.1.17), encoded by WP_000911295.1 or WP_000445567.1 or WP_001985332.1 or WP_000914184.1 or WP_000787370.1 or WP_000454174.1 or BCW_RS13175 or WP_000025004.1.
- 3-Oxodecanoyl-CoA + proton + Nicotinamide adenine dinucleotide - reduced ⇌ (S)-3-Hydroxydecanoyl-CoA + Nicotinamide adenine dinucleotide in the cytosol. 3-hydroxyacyl-CoA dehydrogenase (3-oxodecanoyl-CoA) (EC 1.1.1.35), encoded by (BCW_RS04695 and (WP_000486385.1 or BCW_RS04695 or BCW_RS01545)) or (WP_000486385.1 or BCW_RS01545 or BCW_RS04695).
- (S)-3-Hydroxydecanoyl-CoA ⇌ trans-Dec-2-enoyl-CoA + Water in the cytosol. 3-hydroxyacyl-CoA dehydratase (3-hydroxydecanoyl-CoA) (EC 4.2.1.17), encoded by BCW_RS13175 or WP_000787370.1 or WP_000454174.1 or WP_000025004.1 or WP_000914184.1 or WP_001985332.1 or WP_000445567.1 or WP_000911295.1.
- 3-Oxododecanoyl-CoA + proton + Nicotinamide adenine dinucleotide - reduced ⇌ (S)-3-Hydroxydodecanoyl-CoA + Nicotinamide adenine dinucleotide in the cytosol. 3-hydroxyacyl-CoA dehydrogenase (3-oxododecanoyl-CoA) (EC 1.1.1.35), encoded by (BCW_RS04695 and (BCW_RS04695 or BCW_RS01545 or WP_000486385.1)) or (BCW_RS04695 or BCW_RS01545 or WP_000486385.1).
- (S)-3-Hydroxydodecanoyl-CoA ⇌ trans-Dodec-2-enoyl-CoA + Water in the cytosol. 3-hydroxyacyl-CoA dehydratase (3-hydroxydodecanoyl-CoA) (EC 4.2.1.17), encoded by WP_000787370.1 or WP_000454174.1 or BCW_RS13175 or WP_000025004.1 or WP_000911295.1 or WP_000445567.1 or WP_000914184.1 or WP_001985332.1.
- 3-Oxotetradecanoyl-CoA + proton + Nicotinamide adenine dinucleotide - reduced ⇌ (S)-3-Hydroxytetradecanoyl-CoA + Nicotinamide adenine dinucleotide in the cytosol. 3-hydroxyacyl-CoA dehydrogenase (3-oxotetradecanoyl-CoA) (EC 1.1.1.35), encoded by ((WP_000486385.1 or BCW_RS04695 or BCW_RS01545) and BCW_RS04695) or (WP_000486385.1 or BCW_RS04695 or BCW_RS01545).
- (S)-3-Hydroxytetradecanoyl-CoA ⇌ Water + trans-Tetradec-2-enoyl-CoA in the cytosol. 3-hydroxyacyl-CoA dehydratase (3-hydroxytetradecanoyl-CoA) (EC 4.2.1.17), encoded by WP_001985332.1 or WP_000914184.1 or WP_000445567.1 or WP_000911295.1 or BCW_RS13175 or WP_000787370.1 or WP_000454174.1 or WP_000025004.1.
- 3-oxopalmitoyl-CoA(4-) + proton + Nicotinamide adenine dinucleotide - reduced ⇌ (S)-3-Hydroxyhexadecanoyl-CoA + Nicotinamide adenine dinucleotide in the cytosol. 3-hydroxyacyl-CoA dehydrogenase (3-oxohexadecanoyl-CoA) (EC 1.1.1.35), encoded by ((BCW_RS01545 or BCW_RS04695 or WP_000486385.1) and BCW_RS04695) or (WP_000486385.1 or BCW_RS04695 or BCW_RS01545).
- (S)-3-Hydroxyhexadecanoyl-CoA ⇌ Water + trans-Hexadec-2-enoyl-CoA in the cytosol. 3-hydroxyacyl-CoA dehydratase (3-hydroxyhexadecanoyl-CoA) (EC 4.2.1.17), encoded by WP_000914184.1 or WP_001985332.1 or WP_000445567.1 or WP_000911295.1 or BCW_RS13175 or WP_000787370.1 or WP_000454174.1 or WP_000025004.1.
- (3S)-3-Hydroxyadipyl-CoA + Nicotinamide adenine dinucleotide → proton + Nicotinamide adenine dinucleotide - reduced + 3-Oxoadipyl-CoA in the cytosol. 3-hydroxyadipyl-CoA dehydrogenase (NADH) (EC 1.1.1.35), encoded by (BCW_RS04695 and (BCW_RS01545 or BCW_RS04695 or WP_000486385.1)) or (WP_000486385.1 or BCW_RS04695 or BCW_RS01545).
- Acetyl-ACP + proton + Malonyl-[acyl-carrier protein] → acyl carrier protein + Acetoacetyl-ACP + Carbon dioxide in the cytosol. beta-ketoacyl-ACP synthase (EC 2.3.1.41), encoded by BCW_RS22150 and BCW_RS22145.
- Acetoacetyl-ACP + proton + Nicotinamide adenine dinucleotide phosphate - reduced ⇌ (3R)-3-Hydroxyacyl-[acyl-carrier protein] + Nicotinamide adenine dinucleotide phosphate in the cytosol. 3-oxoacyl-[acyl-carrier-protein] reductase (n-C4:0) (EC 1.1.1.100), encoded by BCW_RS26705 or BCW_RS06625 or BCW_RS20935 or BCW_RS19875 or BCW_RS11960 or BCW_RS14760.
- (3R)-3-Hydroxyacyl-[acyl-carrier protein] → But-2-enoyl-[acyl-carrier protein] + Water in the cytosol. 3-hydroxyacyl-[acyl-carrier-protein] dehydratase (n-C4:0) (EC 4.2.1.59), no gene assigned.
- But-2-enoyl-[acyl-carrier protein] + proton + Nicotinamide adenine dinucleotide - reduced → Butyryl-ACP (n-C4:0ACP) + Nicotinamide adenine dinucleotide in the cytosol. enoyl-[acyl-carrier-protein] reductase (NADH) (n-C4:0) (EC 1.3.1.9), encoded by BCW_RS21930.
- Butyryl-ACP (n-C4:0ACP) + proton + Malonyl-[acyl-carrier protein] → 3-Oxohexanoyl-[acyl-carrier protein] + acyl carrier protein + Carbon dioxide in the cytosol. 3-oxoacyl-[acyl-carrier-protein] synthase (n-C6:0) (EC 2.3.1.41), encoded by BCW_RS22145 and BCW_RS22150.
- 3-Oxohexanoyl-[acyl-carrier protein] + proton + Nicotinamide adenine dinucleotide phosphate - reduced ⇌ (R)-3-Hydroxyhexanoyl-[acyl-carrier protein] + Nicotinamide adenine dinucleotide phosphate in the cytosol. 3-oxoacyl-[acyl-carrier-protein] reductase (n-C6:0) (EC 1.1.1.100), encoded by BCW_RS14760 or BCW_RS11960 or BCW_RS19875 or BCW_RS20935 or BCW_RS06625 or BCW_RS26705.
- (R)-3-Hydroxyhexanoyl-[acyl-carrier protein] → Water + trans-Hex-2-enoyl-[acyl-carrier protein] in the cytosol. 3-hydroxyacyl-[acyl-carrier-protein] dehydratase (n-C6:0) (EC 4.2.1.59), no gene assigned.
- proton + Nicotinamide adenine dinucleotide - reduced + trans-Hex-2-enoyl-[acyl-carrier protein] → Hexanoyl-ACP (n-C6:0ACP) + Nicotinamide adenine dinucleotide in the cytosol. enoyl-[acyl-carrier-protein] reductase (NADH) (n-C6:0) (EC 1.3.1.9), encoded by BCW_RS21930.
- proton + Hexanoyl-ACP (n-C6:0ACP) + Malonyl-[acyl-carrier protein] → 3-Oxooctanoyl-[acyl-carrier protein] + acyl carrier protein + Carbon dioxide in the cytosol. 3-oxoacyl-[acyl-carrier-protein] synthase (n-C8:0) (EC 2.3.1.41), encoded by BCW_RS22145 and BCW_RS22150.
- 3-Oxooctanoyl-[acyl-carrier protein] + proton + Nicotinamide adenine dinucleotide phosphate - reduced ⇌ (R)-3-Hydroxyoctanoyl-[acyl-carrier protein] + Nicotinamide adenine dinucleotide phosphate in the cytosol. 3-oxoacyl-[acyl-carrier-protein] reductase (n-C8:0) (EC 1.1.1.100), encoded by BCW_RS14760 or BCW_RS11960 or BCW_RS19875 or BCW_RS20935 or BCW_RS06625 or BCW_RS26705.
- (R)-3-Hydroxyoctanoyl-[acyl-carrier protein] → Water + trans-Oct-2-enoyl-[acyl-carrier protein] in the cytosol. 3-hydroxyacyl-[acyl-carrier-protein] dehydratase (n-C8:0) (EC 4.2.1.59), no gene assigned.
- proton + Nicotinamide adenine dinucleotide - reduced + trans-Oct-2-enoyl-[acyl-carrier protein] → Nicotinamide adenine dinucleotide + Octanoyl-ACP (n-C8:0ACP) in the cytosol. enoyl-[acyl-carrier-protein] reductase (NADH) (n-C8:0) (EC 1.3.1.9), encoded by BCW_RS21930.
- proton + Malonyl-[acyl-carrier protein] + Octanoyl-ACP (n-C8:0ACP) → 3-Oxodecanoyl-[acyl-carrier protein] + acyl carrier protein + Carbon dioxide in the cytosol. 3-oxoacyl-[acyl-carrier-protein] synthase (n-C10:0) (EC 2.3.1.41), encoded by BCW_RS22150 and BCW_RS22145.
- 3-Oxodecanoyl-[acyl-carrier protein] + proton + Nicotinamide adenine dinucleotide phosphate - reduced ⇌ (R)-3-Hydroxydecanoyl-[acyl-carrier protein] + Nicotinamide adenine dinucleotide phosphate in the cytosol. 3-oxoacyl-[acyl-carrier-protein] reductase (n-C10:0) (EC 1.1.1.100), encoded by BCW_RS14760 or BCW_RS11960 or BCW_RS19875 or BCW_RS20935 or BCW_RS06625 or BCW_RS26705.
- (R)-3-Hydroxydecanoyl-[acyl-carrier protein] → Water + trans-Dec-2-enoyl-[acyl-carrier protein] in the cytosol. 3-hydroxyacyl-[acyl-carrier-protein] dehydratase (n-C10:0) (EC 4.2.1.59), no gene assigned.
- proton + Nicotinamide adenine dinucleotide - reduced + trans-Dec-2-enoyl-[acyl-carrier protein] → Decanoyl-ACP (n-C10:0ACP) + Nicotinamide adenine dinucleotide in the cytosol. enoyl-[acyl-carrier-protein] reductase (NADH) (n-C10:0) (EC 1.3.1.9), encoded by BCW_RS21930.
- Decanoyl-ACP (n-C10:0ACP) + proton + Malonyl-[acyl-carrier protein] → 3-Oxododecanoyl-[acyl-carrier protein] + acyl carrier protein + Carbon dioxide in the cytosol. 3-oxoacyl-[acyl-carrier-protein] synthase (n-C12:0) (EC 2.3.1.41), encoded by BCW_RS22145 and BCW_RS22150.
- 3-Oxododecanoyl-[acyl-carrier protein] + proton + Nicotinamide adenine dinucleotide phosphate - reduced ⇌ (R)-3-Hydroxydodecanoyl-[acyl-carrier protein] + Nicotinamide adenine dinucleotide phosphate in the cytosol. 3-oxoacyl-[acyl-carrier-protein] reductase (n-C12:0) (EC 1.1.1.100), encoded by BCW_RS14760 or BCW_RS26705 or BCW_RS20935 or BCW_RS06625 or BCW_RS19875 or BCW_RS11960.
- (R)-3-Hydroxydodecanoyl-[acyl-carrier protein] → Water + trans-Dodec-2-enoyl-[acyl-carrier protein] in the cytosol. 3-hydroxyacyl-[acyl-carrier-protein] dehydratase (n-C12:0) (EC 4.2.1.59), no gene assigned.
- proton + Nicotinamide adenine dinucleotide - reduced + trans-Dodec-2-enoyl-[acyl-carrier protein] → Dodecanoyl-ACP (n-C12:0ACP) + Nicotinamide adenine dinucleotide in the cytosol. enoyl-[acyl-carrier-protein] reductase (NADH) (n-C12:0) (EC 1.3.1.9), encoded by BCW_RS21930.
- Dodecanoyl-ACP (n-C12:0ACP) + proton + Malonyl-[acyl-carrier protein] → 3-Oxotetradecanoyl-[acyl-carrier protein] + acyl carrier protein + Carbon dioxide in the cytosol. 3-oxoacyl-[acyl-carrier-protein] synthase (n-C14:0) (EC 2.3.1.41), encoded by BCW_RS22145 and BCW_RS22150.
- 3-Oxotetradecanoyl-[acyl-carrier protein] + proton + Nicotinamide adenine dinucleotide phosphate - reduced ⇌ (R)-3-Hydroxytetradecanoyl-[acyl-carrier protein] + Nicotinamide adenine dinucleotide phosphate in the cytosol. 3-oxoacyl-[acyl-carrier-protein] reductase (n-C14:0) (EC 1.1.1.100), encoded by BCW_RS14760 or BCW_RS26705 or BCW_RS20935 or BCW_RS06625 or BCW_RS19875 or BCW_RS11960.
- (R)-3-Hydroxytetradecanoyl-[acyl-carrier protein] → Water + trans-Tetradec-2-enoyl-[acyl-carrier protein] in the cytosol. 3-hydroxyacyl-[acyl-carrier-protein] dehydratase (n-C14:0) (EC 4.2.1.59), no gene assigned.
- proton + Nicotinamide adenine dinucleotide - reduced + trans-Tetradec-2-enoyl-[acyl-carrier protein] → Myristoyl-ACP (n-C14:0ACP) + Nicotinamide adenine dinucleotide in the cytosol. enoyl-[acyl-carrier-protein] reductase (NADH) (n-C14:0) (EC 1.3.1.9), encoded by BCW_RS21930.
- proton + Malonyl-[acyl-carrier protein] + Myristoyl-ACP (n-C14:0ACP) → 3-Oxohexadecanoyl-[acyl-carrier protein] + acyl carrier protein + Carbon dioxide in the cytosol. 3-oxoacyl-[acyl-carrier-protein] synthase (n-C16:0) (EC 2.3.1.41), encoded by BCW_RS22145 and BCW_RS22150.
- 3-Oxohexadecanoyl-[acyl-carrier protein] + proton + Nicotinamide adenine dinucleotide phosphate - reduced ⇌ R-3-hydroxypalmitoyl-[acyl-carrier protein] + Nicotinamide adenine dinucleotide phosphate in the cytosol. 3-oxoacyl-[acyl-carrier-protein] reductase (n-C16:0) (EC 1.1.1.100), encoded by BCW_RS26705 or BCW_RS20935 or BCW_RS06625 or BCW_RS19875 or BCW_RS11960 or BCW_RS14760.
- R-3-hydroxypalmitoyl-[acyl-carrier protein] → Water + trans-Hexadec-2-enoyl-[acyl-carrier protein] in the cytosol. 3-hydroxyacyl-[acyl-carrier-protein] dehydratase (n-C16:0) (EC 4.2.1.59), no gene assigned.
- proton + Nicotinamide adenine dinucleotide - reduced + trans-Hexadec-2-enoyl-[acyl-carrier protein] → Nicotinamide adenine dinucleotide + Palmitoyl-ACP (n-C16:0ACP) in the cytosol. enoyl-[acyl-carrier-protein] reductase (NADH) (n-C16:0) (EC 1.3.1.9), encoded by BCW_RS21930.
- proton + Malonyl-[acyl-carrier protein] + Palmitoyl-ACP (n-C16:0ACP) → 3-Oxooctadecanoyl-[acyl-carrier protein] + acyl carrier protein + Carbon dioxide in the cytosol. 3-oxoacyl-[acyl-carrier-protein] synthase (n-C18:0) (EC 2.3.1.41), encoded by BCW_RS22145 and BCW_RS22150.
- 3-Oxooctadecanoyl-[acyl-carrier protein] + proton + Nicotinamide adenine dinucleotide phosphate - reduced ⇌ (R)-3-Hydroxyoctadecanoyl-[acyl-carrier protein] + Nicotinamide adenine dinucleotide phosphate in the cytosol. 3-oxoacyl-[acyl-carrier-protein] reductase (n-C18:0) (EC 1.1.1.100), encoded by BCW_RS14760 or BCW_RS11960 or BCW_RS19875 or BCW_RS06625 or BCW_RS20935 or BCW_RS26705.
- (R)-3-Hydroxyoctadecanoyl-[acyl-carrier protein] → Water + trans-octadec-2-enoyl-[acyl-carrier protein] in the cytosol. 3-hydroxyacyl-[acyl-carrier-protein] dehydratase (n-C18:0) (EC 4.2.1.59), no gene assigned.
- proton + Nicotinamide adenine dinucleotide - reduced + trans-octadec-2-enoyl-[acyl-carrier protein] → Nicotinamide adenine dinucleotide + Octadecanoyl-ACP (n-C18:0ACP) in the cytosol. enoyl-[acyl-carrier-protein] reductase (NADH) (n-C18:0) (EC 1.3.1.9), encoded by BCW_RS21930.
- arachidyl coenzyme A + Water ⇌ arachidate + Coenzyme A + proton in the cytosol. Palmitoyl Coenzyme A Hydrolase, encoded by WP_000495810.1 or BCW_RS13130 or WP_000822747.1 or WP_000393465.1.